Gut microbiome atlas model msp_0349: Cysteine and methionine metabolism
Organism: Bacteroides sp. An19 & An51A & An269 & An279 & CAG:702 (metagenomic species pangenome msp_0349)
19 reactions.
The model file names no subsystems; reactions are grouped by the subsystem or pathway that their identifiers have in BiGG, VMH, KEGG or MetaCyc, so a group may be only a fragment of its pathway.

reaction | equation | compartment | EC | gene rule | PMID
rxn00423: serine O-acetyltransferase | Acetyl-CoA + L-Serine -> CoA + O-Acetyl-L-serine | cytosol | 2.3.1.30 | - | -
rxn00649: O3-Acetyl-L-serine acetate-lyase (adding hydrogen sulfide) | H2S + O-Acetyl-L-serine -> Acetate + H+ + L-Cysteine | cytosol | 2.5.1.47, 2.5.1.65, 4.2.99.8 | - | -
rxn00566: L-Cysteine L-homocysteine-lyase (deaminating) | H2O + L-Cysteine -> NH3 + Pyruvate + H2S | cytosol | 4.1.99.1, 4.4.1.1, 4.4.1.8 | - | -
rxn01735: L-Cystine Lysteine-lyase (deaminating) | H2O + L-Cystine <-> NH3 + Pyruvate + Thiocysteine | cytosol | 4.4.1.1, 4.4.1.8 | - | -
rxn00952: O-Acetyl-L-homoserine acetate-lyase (adding methanethiol) | H2S + O-Acetyl-L-homoserine -> Acetate + H+ + Homocysteine | cytosol | 2.5.1.49, 4.2.99.8, 4.2.99.10 | - | -
rxn00693: 5-Methyltetrahydrofolate:L-homocysteine S-methyltransferase | 5-Methyltetrahydrofolate + Homocysteine -> L-Methionine + Tetrahydrofolate | cytosol | 2.1.1.13, 2.1.1.14 | - | -
rxn00126: ATP:L-methione S-adenosyltransferase | H2O + ATP + L-Methionine <-> Phosphate + PPi + S-Adenosyl-L-methionine | cytosol | 2.5.1.6 | - | -
rxn00127: S-Adenosyl-L-methionine carboxy-lyase | S-Adenosyl-L-methionine + H+ -> CO2 + S-Adenosylmethioninamine | cytosol | 4.1.1.50 | - | -
rxn06799: S-Adenosyl-L-methionine:DNA (cytosine-5-)-methyltransferase | S-Adenosyl-L-methionine + DNA cytosine -> S-Adenosyl-homocysteine + H+ + DNA 5-methylcytosine | cytosol | 2.1.1.37 | - | -
rxn00143: S-Adenosyl-L-homocysteine homocysteinylribohydrolase | H2O + S-Adenosyl-homocysteine <-> Adenine + S-Ribosylhomocysteine | cytosol | 3.2.2.9 | - | -
rxn01021: Methylthioadenosine methylthioribohydrolase | H2O + 5-Methylthioadenosine <-> Adenine + 5-Methylthio-D-ribose | cytosol | 3.2.2.16, 3.2.2.9 | - | -
rxn00647: L-Cysteine:2-oxoglutarate aminotransferase | 2-Oxoglutarate + L-Cysteine <-> L-Glutamate + Mercaptopyruvate | cytosol | 2.6.1.3, 2.6.1.1 | - | -
rxn01757: L-Cysteate:2-oxoglutarate aminotransferase | 2-Oxoglutarate + L-Cysteate <-> L-Glutamate + 3-Sulfopyruvate | cytosol | 2.6.1.1 | - | -
rxn01906: 3-Sulfino-L-alanine:2-oxoglutarate aminotransferase | L-Glutamate + 3-Sulfinopyruvate -> 2-Oxoglutarate + 3-Sulfinoalanine | cytosol | 2.6.1.1 | - | -
rxn02228: 3-Mercaptolactate:NAD+ oxidoreductase | NADH + H+ + Mercaptopyruvate -> NAD + 3-Mercaptolactate | cytosol | 1.1.1.27 | - | -
rxn00426: L-Serine hydro-lyase (deaminating) | L-Serine <-> H2O + Dehydroalanine | cytosol | 4.3.1.17 | - | -
rxn01303: Acetyl-CoA:L-homoserine O-acetyltransferase | Acetyl-CoA + L-Homoserine -> CoA + O-Acetyl-L-homoserine | cytosol | 2.3.1.31 | - | -
rxn06078: O-Acetyl-L-homoserine acetate-lyase (adding methanethiol) | H2S2O3 + O-Acetyl-L-homoserine + trdrd -> Acetate + Sulfite + Homocysteine + trdox | cytosol | 2.5.1.49 | - | -
rxn01304: Succinyl-CoA:L-homoserine O-succinyltransferase | Succinyl-CoA + L-Homoserine -> CoA + O-Succinyl-L-homoserine | cytosol | 2.3.1.46 | - | -